Path2Models BMID000000140841: Phosphonate and phosphinate metabolism
Organism: Macrococcus caseolyticus (strain JCSC5402)
3 reactions and 3 genes.
The model assigns no subsystems; reactions are grouped by the KEGG pathway of their KEGG reaction, so a group may be only a fragment of its pathway. Arrows are two-way because the pipeline did not curate directions.

- H2O + hydrogen phosphonatoacetate(2-) ⇌ H(+) + acetate + phosphate in the intracellular. Phosphonoacetate phosphonohydrolase (EC 3.11.1.2), encoded by MCCL_0394. KEGG R00318.
- diphosphate(3-) + CMP-N-trimethyl-2-aminoethylphosphonate ⇌ CTP(3-) + N-Trimethyl-2-aminoethylphosphonate in the intracellular. CTP:choline-phosphate cytidylyltransferase (EC 2.7.7.15), encoded by MCCL_0651. KEGG R02590.
- H(+) + CoA + N-acetyl demethylphosphinothricin ⇌ acetyl-CoA(4-) + demethyl-phosphinothricin in the intracellular. acetyl-CoA:demethylphosphinothricin N-acetyltransferase (EC 2.3.1.-), encoded by MCCL_0064. KEGG R08871.

Genes: MCCL_0394, MCCL_0651, MCCL_0064